One subsystem of 2026724.0 (lanl/friendlyNets), a genome-scale metabolic model of Chloroflexota bacterium: 11 reactions and 14 genes.
The model file names no subsystems; reactions are grouped by the subsystem or pathway that their identifiers have in BiGG, VMH, KEGG or MetaCyc, so a group may be only a fragment of its pathway.

1. Propanoyl-CoA:carbon-dioxide ligase (ADP-forming), EC 6.4.1.3
   Propionyl-CoA + ATP + H2CO3 → D-methylmalonyl-CoA + ADP + Phosphate + H+  (cytosol)
   Genes: UCD99482.1 or UCD99623.1

2. 2-methylpropanoyl-CoA:enzyme N6-(dihydrolipoyl)lysine S-(2-methylpropanoyl)transferase, EC 2.3.1.168
   Dihydrolipoamide + Isobutyryl-CoA ⇌ S-(2-Methylpropionyl)-dihydrolipoamide + CoA  (cytosol)
   Genes: UCE00119.1

3. L-Isoleucine:2-oxoglutarate aminotransferase, EC 2.6.1.42
   L-Isoleucine + 2-Oxoglutarate ⇌ 3MOP + L-Glutamate  (cytosol)
   Genes: UCD98218.1 or UCE00409.1

4. L-Valine:2-oxoglutarate aminotransferase, EC 2.6.1.42, 2.6.1.6
   L-Valine + 2-Oxoglutarate ⇌ 3-Methyl-2-oxobutanoate + L-Glutamate  (cytosol)
   Genes: UCD98218.1 or UCE00409.1

5. L-Leucine:2-oxoglutarate aminotransferase, EC 2.6.1.42, 2.6.1.6, 2.6.1.67
   2-Oxoglutarate + L-Leucine ⇌ 4MOP + L-Glutamate  (cytosol)
   Genes: UCD98218.1 or UCE00409.1

6. (S)-3-Hydroxyisobutyryl-CoA hydro-lyase, EC 4.2.1.17
   Methacrylyl-CoA + H2O ⇌ (S)-3-Hydroxyisobutyryl-CoA  (cytosol)
   Genes: UCE00596.1 or UCE00590.1

7. (2S,3S)-3-Hydroxy-2-methylbutanoyl-CoA hydro-liase, EC 4.2.1.17
   2-methyl-3-hydroxy-butyryl-CoA ⇌ H2O + Tiglyl-CoA  (cytosol)
   Genes: UCE00596.1 or UCE00590.1

8. 3-methylbutanoyl-CoA:enzyme N6-(dihydrolipoyl)lysine S-(3-methylbutanoyl)transferase, EC 2.3.1.168
   Isovaleryl-CoA + Dihydrolipoamide ⇌ S-(3-Methylbutanoyl)-dihydrolipoamide-E + CoA  (cytosol)
   Genes: UCE00119.1

9. (R)-Methylmalonyl-CoA CoA-carbonylmutase, EC 5.4.99.2
   L-methylmalonyl-CoA ⇌ Succinyl-CoA  (cytosol)
   Genes: UCD99241.1 or UCE00300.1

10. acetyl-CoA:propanoyl-CoA 2-C-acetyltransferase, EC 2.3.1.16, 2.3.1.9
   Acetyl-CoA + Propionyl-CoA ⇌ 2-Methylacetoacetyl-CoA + CoA  (cytosol)
   Genes: UCE00667.1 or UCD99229.1 or UCD99359.1 or UCD99717.1 or UCD98279.1

11. (S)-2-methylbutanoyl-CoA:enzyme N6-(dihydrolipoyl)lysine S-(2-methylbutanoyl)transferase, EC 2.3.1.168
   Dihydrolipoamide + 2-Methylbutyryl-CoA ⇌ S-(2-Methylbutanoyl)-dihydrolipoamide-E + CoA  (cytosol)
   Genes: UCE00119.1

Subsystem: Valine, leucine and isoleucine degradation